SRR9222152.asm1 (Gibbons-Lab/2021_microbiome_course_data): Glycine, serine and threonine metabolism
Organism: an organism or community that the file does not name
8 reactions and 11 genes.
The model file names no subsystems; reactions are grouped by the subsystem or pathway that their identifiers have in BiGG, VMH, KEGG or MetaCyc, so a group may be only a fragment of its pathway.

1. CHOLD3
   Choline + Nicotinamide adenine dinucleotide phosphate -> Betaine aldehyde + H+ + Nicotinamide adenine dinucleotide phosphate - reduced  (cytosol)
   Genes: k141_1866_8

2. Betaine-aldehyde dehydrogenase (BETALDHx), EC 1.2.1.8
   Betaine aldehyde + H2O + Nicotinamide adenine dinucleotide -> Glycine betaine + 2 H+ + Nicotinamide adenine dinucleotide - reduced  (cytosol)
   Genes: k141_1319_325

3. Glycine-cleavage complex (GCCa), EC 1.4.4.2
   Glycine + H+ + Lipoylprotein S2X -> S Aminomethyldihydrolipoylprotein CH6NS2X + CO2  (cytosol)
   Genes: k141_2115_21 or (k141_1690_40 and k141_2115_21) or (k141_1624_41 and k141_165_7 and k141_2115_21)

4. 2-Oxobutanoate dehydrogenase, cytosolic (OBDHc)
   2-Oxobutanoate + Coenzyme A + Nicotinamide adenine dinucleotide -> CO2 + Nicotinamide adenine dinucleotide - reduced + Propanoyl-CoA  (cytosol)
   Genes: (k141_1466_9 and k141_1804_3) or (k141_165_7 and k141_1804_3)

5. SERDA
   L-Serine -> 2-aminoprop-2-enoate + H2O + H+  (cytosol)
   Genes: k141_1675_18

6. APDH
   2-aminoprop-2-enoate + H2O + H+ -> Ammonium + Pyruvate  (cytosol)

7. Serine racemase (SERR), EC 5.1.1.10, 5.1.1.18
   L-Serine <-> D-Serine  (cytosol)
   Genes: k141_522_6

8. L-serine ammonia-lyase (SER_AL), EC 4.3.1.15, 4.3.1.17, 4.3.1.19
   L-Serine -> H+ + Ammonia + Pyruvate  (cytosol)
   Genes: k141_1539_85